One subsystem of AGORA2 Salmonella enterica subsp enterica serovar Enteritidis str CDC 2010K 0956, a genome-scale metabolic model of Salmonella enterica subsp enterica serovar Enteritidis str CDC 2010K 0956, version 2.01: 14 reactions and 17 genes.

1. 3-Hydroxyphenylacetate,NADH:oxygen oxidoreductase (3-hydroxylating), EC 1.14.13.3
   3-Hydroxyphenylacetate + H+ + NADH + O2 → (3,4-dihydroxyphenyl)acetate + H2O + NAD+  (cytosol)
   Genes: SEEE0956_RS34270

2. 3,4-dihydroxyphenylacetate 2,3-dioxygenase, EC 1.13.11.15
   (3,4-dihydroxyphenyl)acetate + O2 → 5-Carboxymethyl-2-hydroxymuconate semialdehyde + H+  (cytosol)
   Genes: SEEE0956_RS34250

3. 4 carboxy 2 hydroxymuconate 6 semialdehyde dehydrogenase, EC 1.1.1.312
   5-Carboxymethyl-2-hydroxymuconate semialdehyde + H2O + NAD+ → 5-Carboxymethyl-2-hydroxymuconate + 2 H+ + NADH  (cytosol)
   Genes: SEEE0956_RS34255

4. 5 carboxymethyl 2 hydroxymuconate delta isomerase, EC 5.3.3.10
   5-Carboxymethyl-2-hydroxymuconate ⇌ 5-Carboxy-2-oxohept-3-enedioate  (cytosol)
   Genes: SEEE0956_RS34245

5. 5 carboxy 2 oxohept 3 enedioate decarboxylation, EC 4.1.1.68
   5-Carboxy-2-oxohept-3-enedioate + H+ → 2-Hydroxyhepta-2-4-dienedioate + CO2  (cytosol)
   Genes: SEEE0956_RS34260

6. 2-hydroxyhepta-2,4-diene-1,7-dioate isomerase, EC 4.1.1.68
   2-Hydroxyhepta-2-4-dienedioate ⇌ 2-Oxohept-3-ene-1,7-dioate  (cytosol)
   Genes: SEEE0956_RS34260

7. 2-oxo-hept-3-ene-1,7-dioate hydratase, EC 4.2.1.-
   2-Oxohept-3-ene-1,7-dioate + H2O → 2,4-Dihydroxyhept-2-enedioate  (cytosol)
   Genes: SEEE0956_RS34240

8. 2,4-dihydroxyhept-2-ene-1,7-dioic acid aldolase, EC 4.1.2.52
   2,4-Dihydroxyhept-2-enedioate → Pyruvate + Succinic semialdehyde  (cytosol)
   Genes: SEEE0956_RS34235

9. 4-hydroxyphenylacetate,nadh[c]:oxygen oxidoreductase (3-hydroxylating), EC 1.14.13.3
   4-hydroxyphenylacetate + H+ + NADH + O2 → (3,4-dihydroxyphenyl)acetate + H2O + NAD+  (cytosol)
   Genes: SEEE0956_RS34270

10. Arogenate dehydrogenase (NAD+), EC 1.3.1.43
   L-Arogenate + NAD+ ⇌ CO2 + NADH + L-tyrosine  (cytosol)
   Genes: 886723.3.423_10_23.peg

11. 2-iminoacetate synthase
   S-Adenosyl-L-methionine + NADPH + L-tyrosine ⇌ 5-Deoxyadenosine + H+ + Iminoglycine + L-methionine + NADP+ + p-Cresol  (cytosol)
   Genes: 886723.3.2064.peg

12. Tyrosine Transaminase, EC 2.6.1.1, 2.6.1.5, 2.6.1.57, 2.6.1.9
   2-Oxoglutarate + L-tyrosine ⇌ 3-(4-hydroxyphenyl)pyruvate + L-glutamate  (cytosol)
   Genes: 886723.3.2019_21.peg or 886723.3.2189_21.peg or 886723.3.2404_20.peg or 886723.3.2884_21.peg or 886723.3.2928_21.peg or 886723.3.530_21.peg or 886723.3.930_16.peg

13. prephenate dehydrogenase, EC 1.3.1.12
   NAD+ + Prephenate → 3-(4-hydroxyphenyl)pyruvate + CO2 + NADH  (cytosol)
   Genes: 886723.3.423_10_23.peg

14. PrephenateNADP+ oxidoreductase(decarboxylating), EC 1.3.1.13
   NADP+ + Prephenate → 3-(4-hydroxyphenyl)pyruvate + CO2 + NADPH  (cytosol)
   Genes: SEEE0956_RS26300

Genes: 886723.3.2064.peg, SEEE0956_RS34270, SEEE0956_RS34255, SEEE0956_RS34260, SEEE0956_RS34245, SEEE0956_RS34235, SEEE0956_RS34250, 886723.3.423_10_23.peg, SEEE0956_RS34240, SEEE0956_RS26300, 886723.3.2019_21.peg, 886723.3.2189_21.peg, 886723.3.2404_20.peg, 886723.3.2884_21.peg, 886723.3.2928_21.peg, 886723.3.530_21.peg, 886723.3.930_16.peg

Subsystem: Tyrosine metabolism